One subsystem of cdm-no_metals_controlContext_Model (extrevaro/e-merlin), a genome-scale metabolic model of Pseudomonas putida KT2440: 10 reactions and 17 genes.
The model file names no subsystems; reactions are grouped by the subsystem or pathway that their identifiers have in BiGG, VMH, KEGG or MetaCyc, so a group may be only a fragment of its pathway.

1. Alanyl aminopeptidase (cys-gly), EC 3.4.11.1, 3.4.11.2, 3.4.11.23
   Cys Gly C5H10N2O3S + H2O => L-Cysteine + Glycine  (cytosol)
   Genes: PP_0980 or PP_2017

2. L-cysteine sulfinic acid desulfurase, EC 4.1.1.12, 4.4.1.1
   3-Sulfino-L-alanine + 2 H+ => L-Alanine + Sulfur dioxide  (cytosol)
   Genes: PP_1529

3. Serine O-acetyltransferase, EC 2.3.1.30
   Acetyl-CoA + L-Serine <=> O-Acetyl-L-serine + Coenzyme A  (cytosol)
   Genes: PP_0228 or PP_0840

4. Cysteine synthase, EC 2.5.1.47, 2.5.1.65
   O-Acetyl-L-serine + Hydrogen sulfide => Acetate + L-Cysteine + H+  (cytosol)
   Genes: PP_1654 or PP_4571

5. O-acetyl-L-serine sulfhydrylase, EC 2.5.1.47
   O-Acetyl-L-serine + Thiosulfate => Acetate + S-Sulfo-L-cysteine  (cytosol)
   Genes: PP_1654

6. Serine O-acetyltransferase, EC 2.3.1.30
   Acetyl-CoA + L-Serine => O-Acetyl-L-serine + Coenzyme A  (cytosol)
   Genes: PP_0228 or PP_0840 or PP_1110 or PP_3136

7. Adenylyl-sulfate kinase, EC 2.7.1.25
   ATP C10H12N5O13P3 + Adenosine 5'-phosphosulfate => ADP C10H12N5O10P2 + H+ + 3'-Phosphoadenylyl sulfate  (cytosol)
   Genes: PP_1303 and PP_1304

8. Phosphoadenylyl-sulfate reductase (glutaredoxin), EC 1.8.4.8
   Glutaredoxin (reduced) + 3'-Phosphoadenylyl sulfate => 2 H+ + Glutaredoxin (oxidized) + Adenosine 3',5'-bisphosphate + Sulfite  (cytosol)
   Genes: (PP_2328 and PP_2958) or (PP_2328 and PP_5054)

9. 3',5'-bisphosphate nucleotidase, EC 3.1.3.7, 3.1.3.97
   H2O + Adenosine 3',5'-bisphosphate => AMP C10H12N5O7P + Phosphate  (cytosol)
   Genes: PP_0261

10. Sulfite reductase (NADPH2), EC 1.8.1.2
   5 H+ + 3 Nicotinamide adenine dinucleotide phosphate - reduced + Sulfite => 3 H2O + Hydrogen sulfide + 3 Nicotinamide adenine dinucleotide phosphate  (cytosol)
   Genes: PP_0860 and PP_2371

Subsystem: Cysteine Metabolism